Lipopolysaccharide biosynthesis in Bacteroides xylanolyticus DSM 3808
Subsystem of AGORA2 Bacteroides xylanolyticus DSM 3808, a genome-scale metabolic model of Bacteroides xylanolyticus DSM 3808, version 2.01. It holds 30 reactions and 4 genes.

1. Glucosyltransferase IV, reversible, EC 2.4.1.-
   phosphate + Sucrose <=> D-Fructose + D-Glucose 1-phosphate  (cytosol)
   Genes: BXY41_RS21620 or BXY41_RS21435

2. 3-Deoxy-D-manno-octulosonate synthase, EC 4.1.2.23
   D-Arabinose + Pyruvate => 3-Deoxy-D-manno-2-octulosonate  (cytosol)

3. 3-deoxy-manno-octulosonate cytidylyltransferase, EC 2.7.7.38
   CTP + 3-Deoxy-D-manno-2-octulosonate => CMP-3-deoxy-D-manno-octulosonate + Diphosphate  (cytosol)

4. 3-deoxy-D-manno-octulosonic acid transferase, EC 2.4.99.13
   CMP-3-deoxy-D-manno-octulosonate + KDO-lipid IV(A) <=> CMP + H+ + KDO(2)-lipid IV(A)  (cytosol)

5. Endotoxin Synthesis (lauroyl transferase), EC 2.3.1.-
   Dodecanoyl-ACP (n-C12:0ACP) + KDO(2)-lipid IV(A) => acyl carrier protein + KDO(2)-lipid IV(A) with laurate  (cytosol)

6. Endotoxin Synthesis (myristoyl transferase), EC 2.3.1.-
   KDO(2)-lipid IV(A) with laurate + Myristoyl-ACP (n-C14:0ACP) => acyl carrier protein + KDO(2)-lipid (A)  (cytosol)

7. heptosyltransferase I (LPS core synthesis), EC 2.4.1.-
   ADP-L-glycero-D-manno-heptose + KDO(2)-lipid (A) => ADP + H+ + heptosyl-kdo2-lipidA  (cytosol)

8. heptosyltransferase II (LPS core synthesis), EC 2.4.1.-
   ADP-L-glycero-D-manno-heptose + heptosyl-kdo2-lipidA => ADP + H+ + heptosyl-heptosyl-kdo2-lipidA  (cytosol)

9. LPS heptose kinase I (LPS core synthesis), EC 2.7.1.166
   ATP + heptosyl-heptosyl-kdo2-lipidA => ADP + H+ + phospho-heptosyl-heptosyl-kdo2-lipidA  (cytosol)

10. heptosyltransferase III (LPS core synthesis), EC 2.4.1.-
   ADP-L-glycero-D-manno-heptose + phospho-heptosyl-heptosyl-kdo2-lipidA => ADP + H+ + heptosyl-phospho-heptosyl-heptosyl-kdo2-lipidA  (cytosol)

11. LPS heptose kinase II (LPS core synthesis), EC 2.7.1.167
   ATP + heptosyl-phospho-heptosyl-heptosyl-kdo2-lipidA => ADP + H+ + phospho-heptosyl-phospho-heptosyl-heptosyl-kdo2-lipidA  (cytosol)

12. 3-deoxy-D-manno-octulosonic acid transferase III (LPS core biosynthesis), EC 2.4.99.12
   CMP-3-deoxy-D-manno-octulosonate + phospho-heptosyl-phospho-heptosyl-heptosyl-kdo2-lipidA => CMP + H+ + kdo-phospho-heptosyl-phospho-heptosyl-heptosyl-kdo2-lipidA  (cytosol)

13. rhamnosyltransferase I (LPS core biosynthesis), EC 2.4.1.-
   dTDP-L-rhamnose + kdo-phospho-heptosyl-phospho-heptosyl-heptosyl-kdo2-lipidA => dTDP + H+ + inner core oligosaccharide lipid A (E coli)  (cytosol)

14. glucosyltransferase I (LPS core synthesis), EC 2.4.1.-
   inner core oligosaccharide lipid A (E coli) + UDPglucose => glucosyl-inner core oligosaccharide lipid A + H+ + UDP  (cytosol)

15. galactosyltransferase I (LPS core synthesis), EC 2.4.1.-
   glucosyl-inner core oligosaccharide lipid A + UDPglucose => galactosyl-glucosyl-inner core oligosaccharide lipid A + H+ + UDP  (cytosol)

16. glucosyltransferase II (LPS core synthesis), EC 2.4.1.-
   galactosyl-glucosyl-inner core oligosaccharide lipid A + UDPglucose => glucosyl-galactosyl-glucosyl-inner core oligosaccharide lipid A + H+ + UDP  (cytosol)

17. glucosyltransferase III (LPS core synthesis), EC 2.4.1.-
   glucosyl-galactosyl-glucosyl-inner core oligosaccharide lipid A + UDPglucose => glucosyl-glucosyl-galactosyl-glucosyl-inner core oligosaccharide lipid A + H+ + UDP  (cytosol)

18. heptosyltransferase IV (LPS core synthesis), EC 2.4.1.56
   ADP-L-glycero-D-manno-heptose + glucosyl-glucosyl-galactosyl-glucosyl-inner core oligosaccharide lipid A => ADP + core oligosaccharide lipid A + H+  (cytosol)

19. 3-deoxy-D-manno-octulosonic acid transferase, EC 2.4.99.12
   CMP-3-deoxy-D-manno-octulosonate + 2,3,23-Tetrakis(beta-hydroxymyristoyl)-D-glucosaminyl-1,6-beta-D-glucosamine 1,4-bisphosphate => CMP + H+ + KDO-lipid IV(A)  (cytosol)

20. sedoheptulose 7-phosphate isomerase (reversible), EC 5.3.1.-
   Sedoheptulose 7-phosphate <=> D-Glycero-D-manno-heptose 7-phosphate  (cytosol)

21. D-glycero-D-manno-heptose 7-phosphate kinase, EC 2.7.1.167, 2.7.7.70
   ATP + D-Glycero-D-manno-heptose 7-phosphate => ADP + D-Glycero-D-manno-heptose 1,7-bisphosphate + H+  (cytosol)

22. D-glycero-D-manno-heptose 1,7-bisphosphate phosphatase, EC 3.1.3.82, 3.1.3.83
   D-Glycero-D-manno-heptose 1,7-bisphosphate + H2O => D-Glycero-D-manno-heptose 1-phosphate + phosphate  (cytosol)
   Genes: BXY41_RS02885

23. D-glycero-D-manno-hepose 1-phosphate adenyltransferase, EC 2.7.1.167, 2.7.7.70
   ATP + D-Glycero-D-manno-heptose 1-phosphate + H+ => ADP-D-glycero-D-manno-heptose + Diphosphate  (cytosol)

24. ADP-D-glycero-D-manno-heptose epimerase, EC 5.1.3.20
   ADP-D-glycero-D-manno-heptose => ADP-L-glycero-D-manno-heptose  (cytosol)

25. dTDP-4-dehydrorhamnose reductase, reversible, EC 1.1.1.133
   dTDP-4-dehydro-6-deoxy-L-mannose(2-) + H+ + NADPH <=> dTDP-L-rhamnose + NADP+  (cytosol)
   Genes: BXY41_RS22855

26. UDP-3-O-acetylglucosamine deacetylase, EC 3.5.1.108
   H2O + UDP-3-O-(3-hydroxytetradecanoyl)-N-acetylglucosamine => Acetate + UDP-3-O-(3-hydroxytetradecanoyl)-D-glucosamine  (cytosol)

27. UDP-3-O-(3-hydroxymyristoyl)glucosamine acyltransferase, EC 2.3.1.191
   (R)-3-Hydroxytetradecanoyl-[acyl-carrier protein] + UDP-3-O-(3-hydroxytetradecanoyl)-D-glucosamine => acyl carrier protein + H+ + UDP-2,3-bis(3-hydroxytetradecanoyl)glucosamine  (cytosol)

28. Lipid A disaccaride synthase, EC 2.4.1.182
   2,3-Bis(3-hydroxytetradecanoyl)-beta-D-glucosaminyl 1-phosphate + UDP-2,3-bis(3-hydroxytetradecanoyl)glucosamine => H+ + Lipid A Disaccharide + UDP  (cytosol)

29. Tetraacyldisaccharide 4kinase, EC 2.7.1.130
   ATP + Lipid A Disaccharide => ADP + H+ + 2,3,23-Tetrakis(beta-hydroxymyristoyl)-D-glucosaminyl-1,6-beta-D-glucosamine 1,4-bisphosphate  (cytosol)

30. UDP-sugar hydrolase, EC 3.6.1.45
   H2O + UDP-2,3-bis(3-hydroxytetradecanoyl)glucosamine => 2 H+ + 2,3-Bis(3-hydroxytetradecanoyl)-beta-D-glucosaminyl 1-phosphate + UMP  (cytosol)

Genes: BXY41_RS21620, BXY41_RS21435, BXY41_RS02885, BXY41_RS22855